# Cardiolipin Biosynthesis CL(a-15:0/16:0/17:0/i-22:0) (SMP0234918)

Organism: Homo sapiens
Category: Metabolite Pathway / Metabolic

## Description
Cardiolipin (CL) is an important component of the inner mitochondrial membrane where it constitutes about 20% of the total lipid composition. It is essential for the optimal function of numerous enzymes that are involved in mitochondrial energy metabolism (Wikipedia). Cardiolipin biosynthesis occurs mainly in the mitochondria, but there also exists an alternative synthesis route for CDP-diacylglycerol that takes place in the endoplasmic reticulum. This second route may supplement this pathway. All membrane-localized enzymes are coloured dark green in the image. First, dihydroxyacetone phosphate (or glycerone phosphate) from glycolysis is used by the cytosolic enzyme glycerol-3-phosphate dehydrogenase [NAD(+)] to synthesize sn-glycerol 3-phosphate. Second, the mitochondrial outer membrane enzyme glycerol-3-phosphate acyltransferase esterifies an acyl-group to the sn-1 position of sn-glycerol 3-phosphate to form 1-acyl-sn-glycerol 3-phosphate (lysophosphatidic acid or LPA). Third, the enzyme 1-acyl-sn-glycerol-3-phosphate acyltransferase converts LPA into phosphatidic acid (PA or 1,2-diacyl-sn-glycerol 3-phosphate) by esterifying an acyl-group to the sn-2 position of the glycerol backbone. PA is then transferred to the inner mitochondrial membrane to continue cardiolipin synthesis. Fourth, magnesium-dependent phosphatidate cytidylyltransferase catalyzes the conversion of PA into CDP-diacylglycerol. Fifth, CDP-diacylglycerol--glycerol-3-phosphate 3-phosphatidyltransferase synthesizes phosphatidylglycerophosphate (PGP). Sixth, phosphatidylglycerophosphatase and protein-tyrosine phosphatase dephosphorylates PGP to form phosphatidylglycerol (PG). Last, cardiolipin synthase catalyzes the synthesis of cardiolipin by transferring a phosphatidyl group from a second CDP-diacylglycerol to PG. It requires a divalent metal cation cofactor.

## Reactions among these elements
1. Dihydroxyacetone phosphate + NADH => Glycerol 3-phosphate + NAD; enzyme: Glycerol-3-phosphate dehydrogenase [NAD(+)], cytoplasmic (GPD1)

## Proteins
Glycerol-3-phosphate dehydrogenase [NAD(+)], cytoplasmic (GPD1, P21695); 1-Acyl-sn-glycerol-3-phosphate acyltransferase epsilon (AGPAT5, Q9NUQ2); Phosphatidate cytidylyltransferase 2 (CDS2, O95674); CDP-diacylglycerol--glycerol-3-phosphate 3-phosphatidyltransferase, mitochondrial (PGS1, Q32NB8); Phosphatidylglycerophosphatase and protein-tyrosine phosphatase 1 (PTPMT1, Q8WUK0); Cardiolipin synthase (CRLS1, Q9UJA2); Glycerol-3-phosphate acyltransferase

## Genes in the diagram
GPAM

## Metabolites
Anteisopentadecanoyl-CoA; Coenzyme A; Cytidine monophosphate; Cytidine triphosphate; Dihydroxyacetone phosphate; Glycerol 3-phosphate; Hydrogen Ion; NAD; NADH; PG(16:0/16:0); Phosphate; Pyrophosphate; Water

## References
PMID 16678169, PMID 21173190, PMID 22409430, PMID 16460752, PMID 24549054, PMID 7772607, PMID 14702039, PMID 17974005